Biosynthesis of cofactors - Gemmata massiliana (part 1 of 2)
KEGG pathway gms01240
Organism: Gemmata massiliana (Prokaryotes > Bacteria > Planctomycetota > Gemmata)
Projected from a reference pathway through KEGG orthologs, so not all of it need apply to this organism.
Class: Pathway map

[Heme biosynthesis, plants and bacteria, glutamate => heme (module M00121, complete in this genome)]
Step 1: L-Glutamate => L-Glutamyl-tRNA(Glu). tRNA(Glu) + L-Glutamate + ATP <=> L-Glutamyl-tRNA(Glu) + Diphosphate + AMP (R05578, EC 6.1.1.17). Catalysed by glutamyl-tRNA synthetase: SOIL9_05650.
Step 2: L-Glutamyl-tRNA(Glu) => (S)-4-Amino-5-oxopentanoate. L-Glutamyl-tRNA(Glu) + NADPH + H+ <=> (S)-4-Amino-5-oxopentanoate + tRNA(Glu) + NADP+ (R04109, EC 1.2.1.70). Catalysed by glutamyl-tRNA reductase: SOIL9_07070.
Step 3: (S)-4-Amino-5-oxopentanoate => 5-Aminolevulinate. 5-Aminolevulinate <=> (S)-4-Amino-5-oxopentanoate (R02272, EC 5.4.3.8). Catalysed by glutamate-1-semialdehyde 2,1-aminomutase: SOIL9_17110, SOIL9_31160.
Step 4: 5-Aminolevulinate => Porphobilinogen. 2 5-Aminolevulinate <=> Porphobilinogen + 2 H2O (R00036, EC 4.2.1.24). Catalysed by porphobilinogen synthase: SOIL9_11820.
Step 5: Porphobilinogen => Hydroxymethylbilane. 4 Porphobilinogen + H2O <=> Hydroxymethylbilane + 4 Ammonia (R00084, EC 2.5.1.61). Catalysed by hydroxymethylbilane synthase: SOIL9_16080.
Step 6: Hydroxymethylbilane => Uroporphyrinogen III. Hydroxymethylbilane <=> Uroporphyrinogen III + H2O (R03165, EC 4.2.1.75). Catalysed by uroporphyrinogen III methyltransferase / synthase: SOIL9_34110.
Step 7: Uroporphyrinogen III => Coproporphyrinogen III. Uroporphyrinogen III <=> Coproporphyrinogen III + 4 CO2 (R03197, EC 4.1.1.37). Catalysed by uroporphyrinogen decarboxylase: SOIL9_19310.
Step 8: Coproporphyrinogen III => Protoporphyrinogen IX. Coproporphyrinogen III + Oxygen <=> Protoporphyrinogen IX + 2 CO2 + 2 H2O (R03220, EC 1.3.3.3). Catalysed by coproporphyrinogen III oxidase: SOIL9_72270.
Step 9: Protoporphyrinogen IX => Protoporphyrin. Protoporphyrinogen IX + 3 Oxygen <=> Protoporphyrin + 3 Hydrogen peroxide (R03222, EC 1.3.3.4). Catalysed by protoporphyrinogen/coproporphyrinogen III oxidase: SOIL9_80400.
Step 10: Protoporphyrin => Heme. Protoporphyrin + Fe2+ <=> Heme + 2 H+ (R00310, EC 4.98.1.1). Catalysed by protoporphyrin/coproporphyrin ferrochelatase: SOIL9_50650.

[Siroheme biosynthesis, glutamyl-tRNA => siroheme (module M00846, complete in this genome)]
Step 1: L-Glutamyl-tRNA(Glu) => (S)-4-Amino-5-oxopentanoate. Reaction R04109 (SOIL9_07070), as in step 2 of module M00121.
Step 2: (S)-4-Amino-5-oxopentanoate => 5-Aminolevulinate. Reaction R02272 (SOIL9_17110, SOIL9_31160), as in step 3 of module M00121.
Step 3: 5-Aminolevulinate => Porphobilinogen. Reaction R00036 (SOIL9_11820), as in step 4 of module M00121.
Step 4: Porphobilinogen => Hydroxymethylbilane. Reaction R00084 (SOIL9_16080), as in step 5 of module M00121.
Step 5: Hydroxymethylbilane => Uroporphyrinogen III. Reaction R03165 (SOIL9_34110), as in step 6 of module M00121.
Step 6: Uroporphyrinogen III => Precorrin 2. 2 S-Adenosyl-L-methionine + Uroporphyrinogen III <=> 2 S-Adenosyl-L-homocysteine + Precorrin 2 (R03194, EC 2.1.1.107). Catalysed by uroporphyrin-III C-methyltransferase: SOIL9_67640; uroporphyrinogen III methyltransferase / synthase: SOIL9_34110.
Step 7: Precorrin 2 => Sirohydrochlorin. Precorrin 2 + NAD+ <=> Sirohydrochlorin + NADH + H+ (R03947, EC 1.3.1.76). Catalysed by precorrin-2 dehydrogenase: SOIL9_64490.
Step 8: Sirohydrochlorin => Siroheme. Siroheme + 2 H+ <=> Fe2+ + Sirohydrochlorin (R02864, EC 4.99.1.4). Catalysed by sirohydrochlorin ferrochelatase: SOIL9_75870.

[Pyrimidine ribonucleotide biosynthesis, UMP => UDP/UTP,CDP/CTP (module M00052, complete in this genome)]
Step 1: UMP <=> UDP. ATP + UMP <=> ADP + UDP (R00158, EC 2.7.4.22). Catalysed by uridylate kinase: SOIL9_21400.
Step 2: UDP <=> UTP. ATP + UDP <=> ADP + UTP (R00156, EC 2.7.4.6). Catalysed by nucleoside-diphosphate kinase: SOIL9_72600.
Step 3: UTP => CTP. ATP + UTP + Ammonia <=> ADP + Orthophosphate + CTP (R00571, EC 6.3.4.2). Catalysed by CTP synthase: SOIL9_54050. Alternatively: ATP + UTP + L-Glutamine + H2O <=> ADP + Orthophosphate + CTP + L-Glutamate (R00573, EC 6.3.4.2). Catalysed by CTP synthase: SOIL9_54050.
Step 4: CTP <=> CDP. ATP + CDP <=> ADP + CTP (R00570, EC 2.7.4.6). Catalysed by nucleoside-diphosphate kinase: SOIL9_72600.

[NAD biosynthesis, aspartate => quinolinate => NAD (module M00115, complete in this genome)]
Step 1: L-Aspartate => Iminoaspartate. L-Aspartate + Oxygen <=> Iminoaspartate + Hydrogen peroxide (R00481, EC 1.4.3.16). Catalysed by L-aspartate oxidase: SOIL9_12040.
Step 2: Iminoaspartate => Quinolinate. Quinolinate + 2 H2O + Orthophosphate <=> Iminoaspartate + Glycerone phosphate (R04292, EC 2.5.1.72). Catalysed by quinolinate synthase: SOIL9_70050.
Step 3: Quinolinate => Nicotinate D-ribonucleotide. Nicotinate D-ribonucleotide + Diphosphate + CO2 <=> Quinolinate + 5-Phospho-alpha-D-ribose 1-diphosphate (R03348, EC 2.4.2.19). Catalysed by nicotinate-nucleotide pyrophosphorylase (carboxylating): SOIL9_29190.
Step 4: Nicotinate D-ribonucleotide => Deamino-NAD+. ATP + Nicotinate D-ribonucleotide <=> Diphosphate + Deamino-NAD+ (R03005, EC 2.7.7.18). Catalysed by nicotinate-nucleotide adenylyltransferase: SOIL9_17590.
Step 5: Deamino-NAD+ => NAD+. ATP + Deamino-NAD+ + L-Glutamine + H2O <=> AMP + Diphosphate + NAD+ + L-Glutamate (R00257, EC 6.3.5.1). Catalysed by NAD+ synthase (glutamine-hydrolysing): SOIL9_84380.

[Pantothenate biosynthesis, valine/L-aspartate => pantothenate (module M00119, complete in this genome)]
Step 1: L-Valine <=> 3-Methyl-2-oxobutanoic acid. L-Valine + 2-Oxoglutarate <=> 3-Methyl-2-oxobutanoic acid + L-Glutamate (R01214, EC 2.6.1.42). Catalysed by branched-chain amino acid aminotransferase: SOIL9_54460, SOIL9_68000.
Step 2: 3-Methyl-2-oxobutanoic acid => 2-Dehydropantoate. 5,10-Methylenetetrahydrofolate + 3-Methyl-2-oxobutanoic acid + H2O <=> Tetrahydrofolate + 2-Dehydropantoate (R01226, EC 2.1.2.11). Catalysed by 3-methyl-2-oxobutanoate hydroxymethyltransferase: SOIL9_74080.
Step 3: 2-Dehydropantoate => (R)-Pantoate. (R)-Pantoate + NADP+ <=> 2-Dehydropantoate + NADPH + H+ (R02472, EC 1.1.1.169). Catalysed by 2-dehydropantoate 2-reductase: SOIL9_02890.
Step 4: New starting compound: L-Aspartate => beta-Alanine. L-Aspartate <=> beta-Alanine + CO2 (R00489, EC 4.1.1.11). Catalysed by aspartate 1-decarboxylase: SOIL9_79230.
Step 5: (R)-Pantoate + beta-Alanine => Pantothenate. ATP + (R)-Pantoate + beta-Alanine <=> AMP + Diphosphate + Pantothenate (R02473, EC 6.3.2.1). Catalysed by pantoate--beta-alanine ligase: SOIL9_56730.

[Coenzyme A biosynthesis, pantothenate => CoA (module M00120, complete in this genome)]
Step 1: Pantothenate => D-4'-Phosphopantothenate. ATP + Pantothenate <=> ADP + D-4'-Phosphopantothenate (R03018, EC 2.7.1.33). Catalysed by type III pantothenate kinase: SOIL9_06510.
Step 2: D-4'-Phosphopantothenate => (R)-4'-Phosphopantothenoyl-L-cysteine. CTP + D-4'-Phosphopantothenate + L-Cysteine <=> CMP + Diphosphate + (R)-4'-Phosphopantothenoyl-L-cysteine (R04231, EC 6.3.2.5). Catalysed by phosphopantothenate---cysteine ligase (CTP): SOIL9_08040, SOIL9_40330, SOIL9_47980, SOIL9_55360.
Step 3: (R)-4'-Phosphopantothenoyl-L-cysteine => Pantetheine 4'-phosphate. (R)-4'-Phosphopantothenoyl-L-cysteine <=> Pantetheine 4'-phosphate + CO2 (R03269, EC 4.1.1.36). Catalysed by phosphopantothenoylcysteine decarboxylase: SOIL9_08030.
Step 4: Pantetheine 4'-phosphate => Dephospho-CoA. ATP + Pantetheine 4'-phosphate <=> Diphosphate + Dephospho-CoA (R03035, EC 2.7.7.3). Catalysed by pantetheine-phosphate adenylyltransferase: SOIL9_03690.
Step 5: Dephospho-CoA => CoA. ATP + Dephospho-CoA <=> ADP + CoA (R00130, EC 2.7.1.24). Catalysed by dephospho-CoA kinase: SOIL9_21520.

[Molybdenum cofactor biosynthesis, GTP => molybdenum cofactor (module M00880, complete in this genome)]
Step 1: GTP => (8S)-3',8-Cyclo-7,8-dihydroguanosine 5'-triphosphate. GTP + S-Adenosyl-L-methionine + Reduced acceptor <=> (8S)-3',8-Cyclo-7,8-dihydroguanosine 5'-triphosphate + 5'-Deoxyadenosine + L-Methionine + Acceptor (R09394, EC 4.1.99.22). Catalysed by GTP 3',8-cyclase: SOIL9_69830.
Step 2: (8S)-3',8-Cyclo-7,8-dihydroguanosine 5'-triphosphate => Precursor Z. (8S)-3',8-Cyclo-7,8-dihydroguanosine 5'-triphosphate + H2O <=> Precursor Z + Diphosphate (R11372, EC 4.6.1.17). Catalysed by cyclic pyranopterin monophosphate synthase: SOIL9_55010.
Step 3: Precursor Z => Molybdopterin. Precursor Z + 2 Thiocarboxy-[sulfur-carrier protein] <=> Molybdopterin + 2 Sulfur-carrier protein (R09395, EC 2.8.1.12). Catalysed by molybdopterin synthase catalytic subunit: SOIL9_69810.
Step 4: Molybdopterin => Adenylated molybdopterin. ATP + Molybdopterin <=> Diphosphate + Adenylated molybdopterin (R09726, EC 2.7.7.75). Catalysed by molybdopterin adenylyltransferase: SOIL9_49690.
Step 5: Adenylated molybdopterin => Molybdoenzyme molybdenum cofactor. Adenylated molybdopterin + Molybdate <=> Molybdoenzyme molybdenum cofactor + AMP + H2O (R09735, EC 2.10.1.1). Catalysed by molybdopterin molybdotransferase: SOIL9_66060, SOIL9_71030.

[Adenine ribonucleotide biosynthesis, IMP => ADP,ATP (module M00049, complete in this genome)]
Step 1: IMP => N6-(1,2-Dicarboxyethyl)-AMP. GTP + IMP + L-Aspartate <=> GDP + Orthophosphate + N6-(1,2-Dicarboxyethyl)-AMP (R01135, EC 6.3.4.4). Catalysed by adenylosuccinate synthase: SOIL9_40810.
Step 2: N6-(1,2-Dicarboxyethyl)-AMP => AMP. N6-(1,2-Dicarboxyethyl)-AMP <=> Fumarate + AMP (R01083, EC 4.3.2.2). Catalysed by adenylosuccinate lyase: SOIL9_34230.
Step 3: AMP => ADP. ATP + AMP <=> 2 ADP (R00127, EC 2.7.4.3). Catalysed by adenylate kinase: SOIL9_84780.
Step 4: ADP => ATP. ATP + NDP <=> ADP + Nucleoside triphosphate (R00331, EC 2.7.4.6). Catalysed by nucleoside-diphosphate kinase: SOIL9_72600.

[Lipoic acid biosynthesis, plants and bacteria, octanoyl-ACP => dihydrolipoyl-E2/H (module M00881, complete in this genome)]
Step 1: Octanoyl-[acp] => [Lipoyl-carrier protein E2]-N6-octanoyl-L-lysine. Octanoyl-[acp] + Lipoyl-carrier protein E2 <=> [Lipoyl-carrier protein E2]-N6-octanoyl-L-lysine + Acyl-carrier protein (R12427, EC 2.3.1.181). Catalysed by lipoyl(octanoyl) transferase: SOIL9_17640.
Step 2: [Lipoyl-carrier protein E2]-N6-octanoyl-L-lysine => Enzyme N6-(dihydrolipoyl)lysine. [Lipoyl-carrier protein E2]-N6-octanoyl-L-lysine + [Fe-S] cluster scaffold protein carrying a [4Fe-4S]2+ cluster + 2 S-Adenosyl-L-methionine + 2 Reduced [2Fe-2S] ferredoxin + 8 H+ <=> Enzyme N6-(dihydrolipoyl)lysine + [Fe-S] cluster scaffold protein + 2 Hydrogen sulfide + 4 Fe2+ + 2 L-Methionine + 2 5'-Deoxyadenosine + 2 Oxidized [2Fe-2S] ferredoxin (R12423, EC 2.8.1.8). Catalysed by lipoyl synthase: SOIL9_17630.
Step 3: From the substrate of step 1: Octanoyl-[acp] => [Glycine cleavage system H]-N6-octanoyl-L-lysine. Octanoyl-[acp] + Glycine cleavage system H <=> [Glycine cleavage system H]-N6-octanoyl-L-lysine + Acyl-carrier protein (R12428, EC 2.3.1.181). Catalysed by lipoyl(octanoyl) transferase: SOIL9_17640; lipoyl(octanoyl) transferase: SOIL9_07040.
Step 4: [Glycine cleavage system H]-N6-octanoyl-L-lysine => Dihydrolipoylprotein. [Glycine cleavage system H]-N6-octanoyl-L-lysine + [Fe-S] cluster scaffold protein carrying a [4Fe-4S]2+ cluster + 2 S-Adenosyl-L-methionine + 2 Reduced [2Fe-2S] ferredoxin + 8 H+ <=> Dihydrolipoylprotein + [Fe-S] cluster scaffold protein + 2 Hydrogen sulfide + 4 Fe2+ + 2 L-Methionine + 2 5'-Deoxyadenosine + 2 Oxidized [2Fe-2S] ferredoxin (R12424, EC 2.8.1.8). Catalysed by lipoyl synthase: SOIL9_17630.

[Riboflavin biosynthesis, plants and bacteria, GTP => riboflavin/FMN/FAD (module M00125, partly present)]
Step 1: GTP => 2,5-Diamino-6-(5-phospho-D-ribosylamino)pyrimidin-4(3H)-one. GTP + 4 H2O <=> Formate + 2,5-Diamino-6-(5-phospho-D-ribosylamino)pyrimidin-4(3H)-one + 2 Orthophosphate (R00425, EC 3.5.4.25). Catalysed by 3,4-dihydroxy 2-butanone 4-phosphate synthase / GTP cyclohydrolase II: SOIL9_53990.
Step 2: 2,5-Diamino-6-(5-phospho-D-ribosylamino)pyrimidin-4(3H)-one => 5-Amino-6-(5'-phosphoribosylamino)uracil. 2,5-Diamino-6-(5-phospho-D-ribosylamino)pyrimidin-4(3H)-one + H2O <=> 5-Amino-6-(5'-phosphoribosylamino)uracil + Ammonia (R03459, EC 3.5.4.26). Catalysed by diaminohydroxyphosphoribosylaminopyrimidine deaminase / 5-amino-6-(5-phosphoribosylamino)uracil reductase: SOIL9_85160.
Step 3: 5-Amino-6-(5'-phosphoribosylamino)uracil => 5-Amino-6-(5'-phospho-D-ribitylamino)uracil. 5-Amino-6-(5'-phospho-D-ribitylamino)uracil + NADP+ <=> 5-Amino-6-(5'-phosphoribosylamino)uracil + NADPH + H+ (R03458, EC 1.1.1.193). Catalysed by diaminohydroxyphosphoribosylaminopyrimidine deaminase / 5-amino-6-(5-phosphoribosylamino)uracil reductase: SOIL9_85160.
Step 4: 5-Amino-6-(5'-phospho-D-ribitylamino)uracil => 5-Amino-6-(1-D-ribitylamino)uracil. Reaction R07280. No gene is listed for this step.
Step 5: New starting compound: D-Ribulose 5-phosphate => L-3,4-Dihydroxybutan-2-one 4-phosphate. D-Ribulose 5-phosphate <=> L-3,4-Dihydroxybutan-2-one 4-phosphate + Formate (R07281, EC 4.1.99.12). Catalysed by 3,4-dihydroxy 2-butanone 4-phosphate synthase / GTP cyclohydrolase II: SOIL9_53990.
Step 6: 5-Amino-6-(1-D-ribitylamino)uracil + L-3,4-Dihydroxybutan-2-one 4-phosphate => 6,7-Dimethyl-8-(D-ribityl)lumazine. 5-Amino-6-(1-D-ribitylamino)uracil + L-3,4-Dihydroxybutan-2-one 4-phosphate <=> 6,7-Dimethyl-8-(D-ribityl)lumazine + 2 H2O + Orthophosphate (R04457, EC 2.5.1.78). Catalysed by 6,7-dimethyl-8-ribityllumazine synthase: SOIL9_21550.
Step 7: 6,7-Dimethyl-8-(D-ribityl)lumazine => Riboflavin. 2 6,7-Dimethyl-8-(D-ribityl)lumazine <=> Riboflavin + 5-Amino-6-(1-D-ribitylamino)uracil (R00066, EC 2.5.1.9). Catalysed by riboflavin synthase: SOIL9_19910.
Step 8: Riboflavin => FMN. ATP + Riboflavin <=> ADP + FMN (R00549, EC 2.7.1.26). Catalysed by riboflavin kinase / FMN adenylyltransferase: SOIL9_73340.
Step 9: FMN => FAD. ATP + FMN <=> Diphosphate + FAD (R00161, EC 2.7.7.2). Catalysed by riboflavin kinase / FMN adenylyltransferase: SOIL9_73340.

[Pimeloyl-ACP biosynthesis, BioC-BioH pathway, malonyl-ACP => pimeloyl-ACP (module M00572, partly present)]
Step 1: Malonyl-[acyl-carrier protein] => Malonyl-[acp] methyl ester. Reaction R09543. No gene is listed for this step.
Step 2: Malonyl-[acp] methyl ester => 3-Ketoglutaryl-[acp] methyl ester. Malonyl-[acp] methyl ester + Malonyl-[acyl-carrier protein] <=> 3-Ketoglutaryl-[acp] methyl ester + CO2 + Acyl-carrier protein (R10115, EC 2.3.1.179). Catalysed by 3-oxoacyl-[acyl-carrier-protein] synthase II: SOIL9_12770, SOIL9_55330, SOIL9_55340, SOIL9_62300, SOIL9_72150, SOIL9_72160.
Step 3: 3-Ketoglutaryl-[acp] methyl ester => 3-Hydroxyglutaryl-[acp] methyl ester. 3-Ketoglutaryl-[acp] methyl ester + NADPH + H+ <=> 3-Hydroxyglutaryl-[acp] methyl ester + NADP+ (R10116, EC 1.1.1.100). Catalysed by 3-oxoacyl-[acyl-carrier protein] reductase: SOIL9_04740, SOIL9_06020, SOIL9_09470, SOIL9_12530, SOIL9_12540, SOIL9_24270, SOIL9_32060, SOIL9_35470, SOIL9_72190, SOIL9_75490, SOIL9_77780, SOIL9_79360, SOIL9_79600, SOIL9_81440.
Step 4: 3-Hydroxyglutaryl-[acp] methyl ester => Enoylglutaryl-[acp] methyl ester. 3-Hydroxyglutaryl-[acp] methyl ester <=> Enoylglutaryl-[acp] methyl ester + H2O (R10117, EC 4.2.1.59). Catalysed by 3-hydroxyacyl-[acyl-carrier-protein] dehydratase: SOIL9_24370, SOIL9_72170, SOIL9_72200.
Step 5: Enoylglutaryl-[acp] methyl ester => Glutaryl-[acp] methyl ester. Enoylglutaryl-[acp] methyl ester + NADPH + H+ <=> Glutaryl-[acp] methyl ester + NADP+ (R10118, EC 1.3.1.10). Catalysed by enoyl-[acyl-carrier protein] reductase I: SOIL9_50820.
Step 6: Glutaryl-[acp] methyl ester => 3-Ketopimeloyl-[acp] methyl ester. Glutaryl-[acp] methyl ester + Malonyl-[acyl-carrier protein] <=> 3-Ketopimeloyl-[acp] methyl ester + CO2 + Acyl-carrier protein (R10119, EC 2.3.1.179). Catalysed by 3-oxoacyl-[acyl-carrier-protein] synthase II: SOIL9_12770, SOIL9_55330, SOIL9_55340, SOIL9_62300, SOIL9_72150, SOIL9_72160.
Step 7: 3-Ketopimeloyl-[acp] methyl ester => 3-Hydroxypimeloyl-[acp] methyl ester. 3-Ketopimeloyl-[acp] methyl ester + NADPH + H+ <=> 3-Hydroxypimeloyl-[acp] methyl ester + NADP+ (R10120, EC 1.1.1.100). Catalysed by 3-oxoacyl-[acyl-carrier protein] reductase: SOIL9_04740, SOIL9_06020, SOIL9_09470, SOIL9_12530, SOIL9_12540, SOIL9_24270, SOIL9_32060, SOIL9_35470, SOIL9_72190, SOIL9_75490, SOIL9_77780, SOIL9_79360, SOIL9_79600, SOIL9_81440.
Step 8: 3-Hydroxypimeloyl-[acp] methyl ester => Enoylpimeloyl-[acp] methyl ester. 3-Hydroxypimeloyl-[acp] methyl ester <=> Enoylpimeloyl-[acp] methyl ester + H2O (R10121, EC 4.2.1.59). Catalysed by 3-hydroxyacyl-[acyl-carrier-protein] dehydratase: SOIL9_24370, SOIL9_72170, SOIL9_72200.
Step 9: Enoylpimeloyl-[acp] methyl ester => Pimeloyl-[acyl-carrier protein] methyl ester. Enoylpimeloyl-[acp] methyl ester + NADPH + H+ <=> Pimeloyl-[acyl-carrier protein] methyl ester + NADP+ (R10122, EC 1.3.1.10). Catalysed by enoyl-[acyl-carrier protein] reductase I: SOIL9_50820.
Step 10: Pimeloyl-[acyl-carrier protein] methyl ester => Pimeloyl-[acyl-carrier protein]. Reaction R09725. No gene is listed for this step.

[Heme biosynthesis, bacteria, glutamyl-tRNA => coproporphyrin III => heme (module M00926, partly present)]
Step 1: L-Glutamyl-tRNA(Glu) => (S)-4-Amino-5-oxopentanoate. Reaction R04109 (SOIL9_07070), as in step 2 of module M00121.
Step 2: (S)-4-Amino-5-oxopentanoate => 5-Aminolevulinate. Reaction R02272 (SOIL9_17110, SOIL9_31160), as in step 3 of module M00121.
Step 3: 5-Aminolevulinate => Porphobilinogen. Reaction R00036 (SOIL9_11820), as in step 4 of module M00121.
Step 4: Porphobilinogen => Hydroxymethylbilane. Reaction R00084 (SOIL9_16080), as in step 5 of module M00121.
Step 5: Hydroxymethylbilane => Uroporphyrinogen III. Reaction R03165 (SOIL9_34110), as in step 6 of module M00121.
Step 6: Uroporphyrinogen III => Coproporphyrinogen III. Reaction R03197 (SOIL9_19310), as in step 7 of module M00121.
Step 7: Coproporphyrinogen III => Coproporphyrin III. Coproporphyrinogen III + 3 Oxygen <=> Coproporphyrin III + 3 Hydrogen peroxide (R04178, EC 1.3.3.15). Catalysed by protoporphyrinogen/coproporphyrinogen III oxidase: SOIL9_80400.
Step 8: Coproporphyrin III => Fe-coproporphyrin III. Fe-coproporphyrin III + 2 H+ <=> Coproporphyrin III + Fe2+ (R11329, EC 4.99.1.9). Catalysed by protoporphyrin/coproporphyrin ferrochelatase: SOIL9_50650.
Step 9: Fe-coproporphyrin III => Heme. Reaction R11522. No gene is listed for this step.

[NAD biosynthesis, tryptophan => quinolinate => NAD (module M00912, partly present)]
Step 1: L-Tryptophan => L-Formylkynurenine. L-Tryptophan + Oxygen <=> L-Formylkynurenine (R00678, EC 1.13.11.11). Catalysed by tryptophan 2,3-dioxygenase: SOIL9_08590.
Step 2: L-Formylkynurenine => L-Kynurenine. Reaction R01959. No gene is listed for this step.
Step 3: L-Kynurenine => 3-Hydroxy-L-kynurenine. L-Kynurenine + Oxygen + NADPH + H+ <=> 3-Hydroxy-L-kynurenine + NADP+ + H2O (R01960, EC 1.14.13.9). Catalysed by kynurenine 3-monooxygenase: SOIL9_56680.
Step 4: 3-Hydroxy-L-kynurenine => 3-Hydroxyanthranilate. 3-Hydroxy-L-kynurenine + H2O <=> 3-Hydroxyanthranilate + L-Alanine (R02668, EC 3.7.1.3). Catalysed by kynureninase: SOIL9_56670.
Step 5: 3-Hydroxyanthranilate => 2-Amino-3-carboxymuconate semialdehyde. 3-Hydroxyanthranilate + Oxygen <=> 2-Amino-3-carboxymuconate semialdehyde (R02665, EC 1.13.11.6). Catalysed by 3-hydroxyanthranilate 3,4-dioxygenase: SOIL9_56640.
Step 6: 2-Amino-3-carboxymuconate semialdehyde => Quinolinate. Quinolinate + H2O <=> 2-Amino-3-carboxymuconate semialdehyde (R04293). Non-enzymatic.
